Pathway: Metabolic pathways - Dyadobacter endophyticus (part 1 of 3)
KEGG pathway dend01100
Organism: Dyadobacter endophyticus (Prokaryotes > Bacteria > Bacteroidota > Dyadobacter)
Derived from the reference map by orthology, which does not show that the pathway is active here.
Only part of this genome's gene assignments is listed here.
Class: Pathway map

## Fatty acid biosynthesis, elongation (module M00083, complete in this genome)
1) Acetyl-[acyl-carrier protein] + Malonyl-[acyl-carrier protein] <=> Acetoacetyl-[acp]. Acetyl-[acyl-carrier protein] + Malonyl-[acyl-carrier protein] <=> Acetoacetyl-[acp] + CO2 + Acyl-carrier protein (R04355, EC 2.3.1.179, 2.3.1.41). Catalysed by 3-oxoacyl-[acyl-carrier-protein] synthase I: ACN9ML_31825; 3-oxoacyl-[acyl-carrier-protein] synthase II: fabF (ACN9ML_16645), fabF (ACN9ML_22565).
2) Acetoacetyl-[acp] <=> (3R)-3-Hydroxybutanoyl-[acyl-carrier protein]. Reaction R04533.
3) (3R)-3-Hydroxybutanoyl-[acyl-carrier protein] <=> But-2-enoyl-[acyl-carrier protein]. (3R)-3-Hydroxybutanoyl-[acyl-carrier protein] <=> But-2-enoyl-[acyl-carrier protein] + H2O (R04428, EC 4.2.1.59). Catalysed by UDP-3-O-[3-hydroxymyristoyl] N-acetylglucosamine deacetylase / 3-hydroxyacyl-[acyl-carrier-protein] dehydratase: ACN9ML_17410.
4) But-2-enoyl-[acyl-carrier protein] <=> Butyryl-[acp]. Reaction R04429 or R04430.
5) Butyryl-[acp] + Malonyl-[acyl-carrier protein] <=> 3-Oxohexanoyl-[acp]. Butyryl-[acp] + Malonyl-[acyl-carrier protein] <=> 3-Oxohexanoyl-[acp] + CO2 + Acyl-carrier protein (R04952, EC 2.3.1.179, 2.3.1.41). Catalysed by 3-oxoacyl-[acyl-carrier-protein] synthase I: ACN9ML_31825; 3-oxoacyl-[acyl-carrier-protein] synthase II: fabF.
6) 3-Oxohexanoyl-[acp] <=> (3R)-3-Hydroxyhexanoyl-[acyl-carrier protein]. Reaction R04953.
7) (3R)-3-Hydroxyhexanoyl-[acyl-carrier protein] <=> trans-Hex-2-enoyl-[acp]. (3R)-3-Hydroxyhexanoyl-[acyl-carrier protein] <=> trans-Hex-2-enoyl-[acp] + H2O (R04954, EC 4.2.1.59). Catalysed by UDP-3-O-[3-hydroxymyristoyl] N-acetylglucosamine deacetylase / 3-hydroxyacyl-[acyl-carrier-protein] dehydratase: ACN9ML_17410.
8) trans-Hex-2-enoyl-[acp] <=> Hexanoyl-[acp]. Reaction R04955 or R04956.
9) Hexanoyl-[acp] + Malonyl-[acyl-carrier protein] <=> 3-Oxooctanoyl-[acp]. Hexanoyl-[acp] + Malonyl-[acyl-carrier protein] <=> 3-Oxooctanoyl-[acp] + CO2 + Acyl-carrier protein (R04957, EC 2.3.1.179, 2.3.1.41). Catalysed by 3-oxoacyl-[acyl-carrier-protein] synthase I: ACN9ML_31825; 3-oxoacyl-[acyl-carrier-protein] synthase II: fabF.
10) 3-Oxooctanoyl-[acp] <=> (3R)-3-Hydroxyoctanoyl-[acyl-carrier protein]. Reaction R04536.
11) (3R)-3-Hydroxyoctanoyl-[acyl-carrier protein] <=> trans-Oct-2-enoyl-[acp]. (3R)-3-Hydroxyoctanoyl-[acyl-carrier protein] <=> trans-Oct-2-enoyl-[acp] + H2O (R04537, EC 4.2.1.59). Catalysed by UDP-3-O-[3-hydroxymyristoyl] N-acetylglucosamine deacetylase / 3-hydroxyacyl-[acyl-carrier-protein] dehydratase: ACN9ML_17410.
12) trans-Oct-2-enoyl-[acp] <=> Octanoyl-[acp]. Reaction R04958 or R04959.
13) Octanoyl-[acp] + Malonyl-[acyl-carrier protein] <=> 3-Oxodecanoyl-[acp]. Octanoyl-[acp] + Malonyl-[acyl-carrier protein] <=> 3-Oxodecanoyl-[acp] + CO2 + Acyl-carrier protein (R04960, EC 2.3.1.179, 2.3.1.41). Catalysed by 3-oxoacyl-[acyl-carrier-protein] synthase I: ACN9ML_31825; 3-oxoacyl-[acyl-carrier-protein] synthase II: fabF.
14) 3-Oxodecanoyl-[acp] <=> (3R)-3-Hydroxydecanoyl-[acyl-carrier protein]. Reaction R04534.
15) (3R)-3-Hydroxydecanoyl-[acyl-carrier protein] <=> trans-Dec-2-enoyl-[acp]. (3R)-3-Hydroxydecanoyl-[acyl-carrier protein] <=> trans-Dec-2-enoyl-[acp] + H2O (R04535, EC 4.2.1.59). Catalysed by UDP-3-O-[3-hydroxymyristoyl] N-acetylglucosamine deacetylase / 3-hydroxyacyl-[acyl-carrier-protein] dehydratase: ACN9ML_17410.
16) trans-Dec-2-enoyl-[acp] <=> Decanoyl-[acp]. Reaction R04961 or R04962.
17) Decanoyl-[acp] + Malonyl-[acyl-carrier protein] <=> 3-Oxododecanoyl-[acp]. Decanoyl-[acp] + Malonyl-[acyl-carrier protein] <=> 3-Oxododecanoyl-[acp] + CO2 + Acyl-carrier protein (R04963, EC 2.3.1.179, 2.3.1.41). Catalysed by 3-oxoacyl-[acyl-carrier-protein] synthase I: ACN9ML_31825; 3-oxoacyl-[acyl-carrier-protein] synthase II: fabF.
18) 3-Oxododecanoyl-[acp] <=> (3R)-3-Hydroxydodecanoyl-[acyl-carrier protein]. Reaction R04964.
19) (3R)-3-Hydroxydodecanoyl-[acyl-carrier protein] <=> trans-Dodec-2-enoyl-[acp]. (3R)-3-Hydroxydodecanoyl-[acyl-carrier protein] <=> trans-Dodec-2-enoyl-[acp] + H2O (R04965, EC 4.2.1.59). Catalysed by UDP-3-O-[3-hydroxymyristoyl] N-acetylglucosamine deacetylase / 3-hydroxyacyl-[acyl-carrier-protein] dehydratase: ACN9ML_17410.
20) trans-Dodec-2-enoyl-[acp] <=> Dodecanoyl-[acyl-carrier protein]. Reaction R04724 or R04725.
21) Dodecanoyl-[acyl-carrier protein] + Malonyl-[acyl-carrier protein] <=> 3-Oxotetradecanoyl-[acp]. Dodecanoyl-[acyl-carrier protein] + Malonyl-[acyl-carrier protein] <=> 3-Oxotetradecanoyl-[acp] + CO2 + Acyl-carrier protein (R04726, EC 2.3.1.179, 2.3.1.41). Catalysed by 3-oxoacyl-[acyl-carrier-protein] synthase I: ACN9ML_31825; 3-oxoacyl-[acyl-carrier-protein] synthase II: fabF.
22) 3-Oxotetradecanoyl-[acp] <=> (3R)-3-Hydroxytetradecanoyl-[acyl-carrier protein]. Reaction R04566.
23) (3R)-3-Hydroxytetradecanoyl-[acyl-carrier protein] <=> trans-Tetradec-2-enoyl-[acp]. (3R)-3-Hydroxytetradecanoyl-[acyl-carrier protein] <=> trans-Tetradec-2-enoyl-[acp] + H2O (R04568, EC 4.2.1.59). Catalysed by UDP-3-O-[3-hydroxymyristoyl] N-acetylglucosamine deacetylase / 3-hydroxyacyl-[acyl-carrier-protein] dehydratase: ACN9ML_17410.
24) trans-Tetradec-2-enoyl-[acp] <=> Tetradecanoyl-[acp]. Reaction R04966 or R04967.
25) Tetradecanoyl-[acp] + Malonyl-[acyl-carrier protein] <=> 3-Oxohexadecanoyl-[acp]. Tetradecanoyl-[acp] + Malonyl-[acyl-carrier protein] <=> 3-Oxohexadecanoyl-[acp] + CO2 + Acyl-carrier protein (R04968, EC 2.3.1.179, 2.3.1.41). Catalysed by 3-oxoacyl-[acyl-carrier-protein] synthase I: ACN9ML_31825; 3-oxoacyl-[acyl-carrier-protein] synthase II: fabF.
26) 3-Oxohexadecanoyl-[acp] <=> (3R)-3-Hydroxypalmitoyl-[acyl-carrier protein]. Reaction R04543.
27) (3R)-3-Hydroxypalmitoyl-[acyl-carrier protein] <=> trans-Hexadec-2-enoyl-[acp]. (3R)-3-Hydroxypalmitoyl-[acyl-carrier protein] <=> trans-Hexadec-2-enoyl-[acp] + H2O (R04544, EC 4.2.1.59). Catalysed by UDP-3-O-[3-hydroxymyristoyl] N-acetylglucosamine deacetylase / 3-hydroxyacyl-[acyl-carrier-protein] dehydratase: ACN9ML_17410.
28) trans-Hexadec-2-enoyl-[acp] <=> Hexadecanoyl-[acp]. Reaction R04969 or R04970.

## Valine/isoleucine biosynthesis, pyruvate => valine / 2-oxobutanoate => isoleucine (module M00019, complete in this genome)
1) Pyruvate <=> (S)-2-Acetolactate. (S)-2-Acetolactate + CO2 <=> 2 Pyruvate (R00226, EC 2.2.1.6). Catalysed by acetolactate synthase I/III small subunit: ilvN (ACN9ML_21405).
2) (S)-2-Acetolactate <=> 3-Hydroxy-3-methyl-2-oxobutanoic acid (R05071, EC 1.1.1.86). Catalysed by ketol-acid reductoisomerase: ilvC (ACN9ML_21400).
3) 3-Hydroxy-3-methyl-2-oxobutanoic acid => (R)-2,3-Dihydroxy-3-methylbutanoate. (R)-2,3-Dihydroxy-3-methylbutanoate + NADP+ <=> 3-Hydroxy-3-methyl-2-oxobutanoic acid + NADPH + H+ (R04440, EC 1.1.1.86). Catalysed by ketol-acid reductoisomerase: ilvC.
  Alternative to steps 2-3: (S)-2-Acetolactate => (R)-2,3-Dihydroxy-3-methylbutanoate. (R)-2,3-Dihydroxy-3-methylbutanoate + NADP+ <=> (S)-2-Acetolactate + NADPH + H+ (R04439, EC 1.1.1.86). Catalysed by ketol-acid reductoisomerase: ilvC.
4) (R)-2,3-Dihydroxy-3-methylbutanoate <=> 3-Methyl-2-oxobutanoic acid. (R)-2,3-Dihydroxy-3-methylbutanoate <=> 3-Methyl-2-oxobutanoic acid + H2O (R04441, EC 4.2.1.9). Catalysed by dihydroxy-acid dehydratase: ilvD (ACN9ML_21415).
5) 3-Methyl-2-oxobutanoic acid <=> L-Valine. Reaction R01214.
6) New starting compound: 2-Oxobutanoate <=> (S)-2-Aceto-2-hydroxybutanoate. Pyruvate + 2-Oxobutanoate <=> (S)-2-Aceto-2-hydroxybutanoate + CO2 (R08648, EC 2.2.1.6). Catalysed by acetolactate synthase I/III small subunit: ilvN.
7) (S)-2-Aceto-2-hydroxybutanoate <=> (R)-3-Hydroxy-3-methyl-2-oxopentanoate (R05069, EC 1.1.1.86). Catalysed by ketol-acid reductoisomerase: ilvC.
8) (R)-3-Hydroxy-3-methyl-2-oxopentanoate => (R)-2,3-Dihydroxy-3-methylpentanoate. (R)-2,3-Dihydroxy-3-methylpentanoate + NADP+ <=> (R)-3-Hydroxy-3-methyl-2-oxopentanoate + NADPH + H+ (R05068, EC 1.1.1.86). Catalysed by ketol-acid reductoisomerase: ilvC.
9) (R)-2,3-Dihydroxy-3-methylpentanoate <=> (S)-3-Methyl-2-oxopentanoic acid. (R)-2,3-Dihydroxy-3-methylpentanoate <=> (S)-3-Methyl-2-oxopentanoic acid + H2O (R05070, EC 4.2.1.9). Catalysed by dihydroxy-acid dehydratase: ilvD.
10) (S)-3-Methyl-2-oxopentanoic acid <=> L-Isoleucine. Reaction R02199.

## Heme biosynthesis, plants and bacteria, glutamate => heme (module M00121, complete in this genome)
1) L-Glutamate <=> L-Glutamyl-tRNA(Glu). tRNA(Glu) + L-Glutamate + ATP <=> L-Glutamyl-tRNA(Glu) + Diphosphate + AMP (R05578, EC 6.1.1.17). Catalysed by glutamyl-tRNA synthetase: gltX (ACN9ML_24505).
2) L-Glutamyl-tRNA(Glu) <=> (S)-4-Amino-5-oxopentanoate. L-Glutamyl-tRNA(Glu) + NADPH + H+ <=> (S)-4-Amino-5-oxopentanoate + tRNA(Glu) + NADP+ (R04109, EC 1.2.1.70). Catalysed by glutamyl-tRNA reductase: hemA (ACN9ML_14755).
3) (S)-4-Amino-5-oxopentanoate <=> 5-Aminolevulinate. Reaction R02272.
4) 5-Aminolevulinate <=> Porphobilinogen. 2 5-Aminolevulinate <=> Porphobilinogen + 2 H2O (R00036, EC 4.2.1.24). Catalysed by porphobilinogen synthase: hemB (ACN9ML_21265).
5) Porphobilinogen <=> Hydroxymethylbilane. 4 Porphobilinogen + H2O <=> Hydroxymethylbilane + 4 Ammonia (R00084, EC 2.5.1.61). Catalysed by hydroxymethylbilane synthase: hemC (ACN9ML_19280).
6) Hydroxymethylbilane <=> Uroporphyrinogen III. Reaction R03165.
7) Uroporphyrinogen III <=> Coproporphyrinogen III. Uroporphyrinogen III <=> Coproporphyrinogen III + 4 CO2 (R03197, EC 4.1.1.37). Catalysed by uroporphyrinogen decarboxylase: hemE (ACN9ML_20110).
8) Coproporphyrinogen III <=> Protoporphyrinogen IX. Coproporphyrinogen III + Oxygen <=> Protoporphyrinogen IX + 2 CO2 + 2 H2O (R03220, EC 1.3.3.3). Catalysed by coproporphyrinogen III oxidase: hemF (ACN9ML_14140). Alternatively: Coproporphyrinogen III + 2 S-Adenosyl-L-methionine <=> Protoporphyrinogen IX + 2 CO2 + 2 L-Methionine + 2 5'-Deoxyadenosine (R06895, EC 1.3.98.3). Catalysed by oxygen-independent coproporphyrinogen III oxidase: hemN (ACN9ML_29845).
9) Protoporphyrinogen IX <=> Protoporphyrin. Protoporphyrinogen IX + 3 Acceptor <=> Protoporphyrin + 3 Reduced acceptor (R12605, EC 1.3.99.-). Catalysed by protoporphyrinogen IX oxidase: ACN9ML_21735.
10) Protoporphyrin <=> Heme. Protoporphyrin + Fe2+ <=> Heme + 2 H+ (R00310, EC 4.98.1.1). Catalysed by protoporphyrin/coproporphyrin ferrochelatase: hemH (ACN9ML_25260).

## Histidine biosynthesis, PRPP => histidine (module M00026, complete in this genome)
1) 5-Phospho-alpha-D-ribose 1-diphosphate <=> 1-(5-Phospho-D-ribosyl)-ATP. 1-(5-Phospho-D-ribosyl)-ATP + Diphosphate <=> ATP + 5-Phospho-alpha-D-ribose 1-diphosphate (R01071, EC 2.4.2.17). Catalysed by ATP phosphoribosyltransferase: hisG (ACN9ML_06895).
2) 1-(5-Phospho-D-ribosyl)-ATP <=> Phosphoribosyl-AMP. 1-(5-Phospho-D-ribosyl)-ATP + H2O <=> Phosphoribosyl-AMP + Diphosphate (R04035, EC 3.6.1.31). Catalysed by phosphoribosyl-AMP cyclohydrolase / phosphoribosyl-ATP pyrophosphohydrolase: hisIE (ACN9ML_24390).
3) Phosphoribosyl-AMP <=> 5-(5-Phospho-D-ribosylaminoformimino)-1-(5-phosphoribosyl)-imidazole-4-carboxamide. Phosphoribosyl-AMP + H2O <=> 5-(5-Phospho-D-ribosylaminoformimino)-1-(5-phosphoribosyl)-imidazole-4-carboxamide (R04037, EC 3.5.4.19). Catalysed by phosphoribosyl-AMP cyclohydrolase / phosphoribosyl-ATP pyrophosphohydrolase: hisIE.
4) 5-(5-Phospho-D-ribosylaminoformimino)-1-(5-phosphoribosyl)-imidazole-4-carboxamide <=> N-(5'-Phospho-D-1'-ribulosylformimino)-5-amino-1-(5''-phospho-D-ribosyl)-4-imidazolecarboxamide. Reaction R04640.
5) N-(5'-Phospho-D-1'-ribulosylformimino)-5-amino-1-(5''-phospho-D-ribosyl)-4-imidazolecarboxamide <=> D-erythro-1-(Imidazol-4-yl)glycerol 3-phosphate. N-(5'-Phospho-D-1'-ribulosylformimino)-5-amino-1-(5''-phospho-D-ribosyl)-4-imidazolecarboxamide + L-Glutamine <=> D-erythro-1-(Imidazol-4-yl)glycerol 3-phosphate + 1-(5'-Phosphoribosyl)-5-amino-4-imidazolecarboxamide + L-Glutamate (R04558, EC 4.3.2.10). Catalysed by imidazole glycerol-phosphate synthase subunit HisF: hisF (ACN9ML_24385); imidazole glycerol-phosphate synthase subunit HisH: hisH (ACN9ML_24375).
6) D-erythro-1-(Imidazol-4-yl)glycerol 3-phosphate <=> 3-(Imidazol-4-yl)-2-oxopropyl phosphate. D-erythro-1-(Imidazol-4-yl)glycerol 3-phosphate <=> 3-(Imidazol-4-yl)-2-oxopropyl phosphate + H2O (R03457, EC 4.2.1.19). Catalysed by imidazoleglycerol-phosphate dehydratase / histidinol-phosphatase: hisB (ACN9ML_16970).
7) 3-(Imidazol-4-yl)-2-oxopropyl phosphate <=> L-Histidinol phosphate. Reaction R03243.
8) L-Histidinol phosphate <=> L-Histidinol. L-Histidinol phosphate + H2O <=> L-Histidinol + Orthophosphate (R03013, EC 3.1.3.15). Catalysed by imidazoleglycerol-phosphate dehydratase / histidinol-phosphatase: hisB.
9) L-Histidinol <=> L-Histidinal. L-Histidinol + NAD+ <=> L-Histidinal + NADH + H+ (R03012, EC 1.1.1.23). Catalysed by histidinol dehydrogenase: hisD (ACN9ML_06890).
10) L-Histidinal <=> L-Histidine. L-Histidinal + H2O + NAD+ <=> L-Histidine + NADH + H+ (R01163, EC 1.1.1.23). Catalysed by histidinol dehydrogenase: hisD.

## De novo purine biosynthesis, PRPP + glutamine => IMP (module M00048, complete in this genome)
1) 5-Phospho-alpha-D-ribose 1-diphosphate + L-Glutamine <=> 5-Phosphoribosylamine. Reaction R01072.
2) 5-Phosphoribosylamine <=> 5'-Phosphoribosylglycinamide. Reaction R04144.
3) 5'-Phosphoribosylglycinamide <=> 5'-Phosphoribosyl-N-formylglycinamide. 10-Formyltetrahydrofolate + 5'-Phosphoribosylglycinamide <=> Tetrahydrofolate + 5'-Phosphoribosyl-N-formylglycinamide (R04325, EC 2.1.2.2). Catalysed by phosphoribosylglycinamide formyltransferase 1: purN (ACN9ML_14715).
4) 5'-Phosphoribosyl-N-formylglycinamide <=> 2-(Formamido)-N1-(5'-phosphoribosyl)acetamidine. ATP + 5'-Phosphoribosyl-N-formylglycinamide + L-Glutamine + H2O <=> ADP + Orthophosphate + 2-(Formamido)-N1-(5'-phosphoribosyl)acetamidine + L-Glutamate (R04463, EC 6.3.5.3). Catalysed by phosphoribosylformylglycinamidine synthase: purL (ACN9ML_02050).
5) 2-(Formamido)-N1-(5'-phosphoribosyl)acetamidine <=> Aminoimidazole ribotide. Reaction R04208.
6) Aminoimidazole ribotide <=> 5-Carboxyamino-1-(5-phospho-D-ribosyl)imidazole. ATP + Aminoimidazole ribotide + HCO3- <=> ADP + Orthophosphate + 5-Carboxyamino-1-(5-phospho-D-ribosyl)imidazole (R07404, EC 6.3.4.18). Catalysed by 5-(carboxyamino)imidazole ribonucleotide synthase: ACN9ML_31655.
7) 5-Carboxyamino-1-(5-phospho-D-ribosyl)imidazole <=> 1-(5-Phospho-D-ribosyl)-5-amino-4-imidazolecarboxylate. Reaction R07405.
8) 1-(5-Phospho-D-ribosyl)-5-amino-4-imidazolecarboxylate <=> 1-(5'-Phosphoribosyl)-5-amino-4-(N-succinocarboxamide)-imidazole. Reaction R04591.
9) 1-(5'-Phosphoribosyl)-5-amino-4-(N-succinocarboxamide)-imidazole <=> 1-(5'-Phosphoribosyl)-5-amino-4-imidazolecarboxamide. 1-(5'-Phosphoribosyl)-5-amino-4-(N-succinocarboxamide)-imidazole <=> Fumarate + 1-(5'-Phosphoribosyl)-5-amino-4-imidazolecarboxamide (R04559, EC 4.3.2.2). Catalysed by adenylosuccinate lyase: purB (ACN9ML_20700).
10) 1-(5'-Phosphoribosyl)-5-amino-4-imidazolecarboxamide <=> 1-(5'-Phosphoribosyl)-5-formamido-4-imidazolecarboxamide. 10-Formyltetrahydrofolate + 1-(5'-Phosphoribosyl)-5-amino-4-imidazolecarboxamide <=> Tetrahydrofolate + 1-(5'-Phosphoribosyl)-5-formamido-4-imidazolecarboxamide (R04560, EC 2.1.2.3). Catalysed by phosphoribosylaminoimidazolecarboxamide formyltransferase / IMP cyclohydrolase: purH (ACN9ML_17900).
11) 1-(5'-Phosphoribosyl)-5-formamido-4-imidazolecarboxamide <=> IMP. IMP + H2O <=> 1-(5'-Phosphoribosyl)-5-formamido-4-imidazolecarboxamide (R01127, EC 3.5.4.10). Catalysed by phosphoribosylaminoimidazolecarboxamide formyltransferase / IMP cyclohydrolase: purH.

## Glycolysis (Embden-Meyerhof pathway), glucose => pyruvate (module M00001, complete in this genome)
1) alpha-D-Glucose <=> alpha-D-Glucose 6-phosphate. Reaction R01786 or R02189 or R09085.
2) alpha-D-Glucose 6-phosphate <=> D-Fructose 6-phosphate (R13199, EC 5.3.1.9). Catalysed by glucose-6-phosphate isomerase: pgi (ACN9ML_07380).
3) D-Fructose 6-phosphate <=> D-Fructose 1,6-bisphosphate. ATP + D-Fructose 6-phosphate <=> ADP + D-Fructose 1,6-bisphosphate (R00756, EC 2.7.1.11). Catalysed by 6-phosphofructokinase 1: pfkA (ACN9ML_18065).
4) D-Fructose 1,6-bisphosphate <=> Glycerone phosphate + D-Glyceraldehyde 3-phosphate. Reaction R01068.
5) Glycerone phosphate <=> D-Glyceraldehyde 3-phosphate. D-Glyceraldehyde 3-phosphate <=> Glycerone phosphate (R01015, EC 5.3.1.1). Catalysed by triosephosphate isomerase (TIM): tpiA (ACN9ML_22355).
6) D-Glyceraldehyde 3-phosphate <=> 3-Phospho-D-glyceroyl phosphate. Reaction R01061 or R01063.
7) 3-Phospho-D-glyceroyl phosphate <=> 3-Phospho-D-glycerate. Reaction R01512.
8) 3-Phospho-D-glycerate <=> 2-Phospho-D-glycerate. 2-Phospho-D-glycerate <=> 3-Phospho-D-glycerate (R01518, EC 5.4.2.12). Catalysed by 2,3-bisphosphoglycerate-independent phosphoglycerate mutase: gpmI (ACN9ML_25035).
9) 2-Phospho-D-glycerate <=> Phosphoenolpyruvate. 2-Phospho-D-glycerate <=> Phosphoenolpyruvate + H2O (R00658, EC 4.2.1.11). Catalysed by enolase 1/2/3: eno (ACN9ML_25025).
10) Phosphoenolpyruvate <=> Pyruvate. ATP + Pyruvate <=> ADP + Phosphoenolpyruvate (R00200, EC 2.7.1.40). Catalysed by pyruvate kinase: pyk (ACN9ML_19845).

## Lysine biosynthesis, DAP aminotransferase pathway, aspartate => lysine (module M00527, complete in this genome)
1) L-Aspartate <=> 4-Phospho-L-aspartate. ATP + L-Aspartate <=> ADP + 4-Phospho-L-aspartate (R00480, EC 2.7.2.4). Catalysed by bifunctional aspartokinase / homoserine dehydrogenase 1: thrA (ACN9ML_18650).
2) 4-Phospho-L-aspartate <=> L-Aspartate 4-semialdehyde. Reaction R02291.
3) L-Aspartate 4-semialdehyde <=> (2S,4S)-4-Hydroxy-2,3,4,5-tetrahydrodipicolinate. Reaction R10147.
4) (2S,4S)-4-Hydroxy-2,3,4,5-tetrahydrodipicolinate <=> 2,3,4,5-Tetrahydrodipicolinate. 2,3,4,5-Tetrahydrodipicolinate + NAD+ + H2O <=> (2S,4S)-4-Hydroxy-2,3,4,5-tetrahydrodipicolinate + NADH + H+ (R04198, EC 1.17.1.8). Catalysed by 4-hydroxy-tetrahydrodipicolinate reductase: dapB (ACN9ML_02515). Alternatively: 2,3,4,5-Tetrahydrodipicolinate + NADP+ + H2O <=> (2S,4S)-4-Hydroxy-2,3,4,5-tetrahydrodipicolinate + NADPH + H+ (R04199, EC 1.17.1.8). Catalysed by 4-hydroxy-tetrahydrodipicolinate reductase: dapB.
5) 2,3,4,5-Tetrahydrodipicolinate <=> LL-2,6-Diaminoheptanedioate. Reaction R07613.
6) LL-2,6-Diaminoheptanedioate <=> meso-2,6-Diaminoheptanedioate (R02735, EC 5.1.1.7). Catalysed by diaminopimelate epimerase: dapF (ACN9ML_28620).
7) meso-2,6-Diaminoheptanedioate <=> L-Lysine. meso-2,6-Diaminoheptanedioate <=> L-Lysine + CO2 (R00451, EC 4.1.1.20). Catalysed by diaminopimelate decarboxylase: lysA (ACN9ML_17175).

## Citrate cycle, second carbon oxidation, 2-oxoglutarate => oxaloacetate (module M00011, complete in this genome)
1) 2-Oxoglutarate + Enzyme N6-(lipoyl)lysine => [Dihydrolipoyllysine-residue succinyltransferase] S-succinyldihydrolipoyllysine. Reaction R00621 then R03316 or R01700.
2) [Dihydrolipoyllysine-residue succinyltransferase] S-succinyldihydrolipoyllysine => Succinyl-CoA + Enzyme N6-(dihydrolipoyl)lysine. Reaction R02570.
3) Enzyme N6-(dihydrolipoyl)lysine <=> Enzyme N6-(lipoyl)lysine. Enzyme N6-(dihydrolipoyl)lysine + NAD+ <=> Enzyme N6-(lipoyl)lysine + NADH + H+ (R07618, EC 1.8.1.4). Catalysed by dihydrolipoyl dehydrogenase: lpdA (ACN9ML_22950).
4) Succinyl-CoA <=> Succinate. ATP + Succinate + CoA <=> ADP + Orthophosphate + Succinyl-CoA (R00405, EC 6.2.1.5). Catalysed by succinyl-CoA synthetase alpha subunit: sucD (ACN9ML_16895); succinyl-CoA synthetase beta subunit: sucC (ACN9ML_16010).
5) Succinate <=> Fumarate. Quinone + Succinate <=> Hydroquinone + Fumarate (R02164, EC 1.3.5.1). Catalysed by succinate dehydrogenase iron-sulfur subunit: ACN9ML_22850.
6) Fumarate <=> (S)-Malate. (S)-Malate <=> Fumarate + H2O (R01082, EC 4.2.1.2). Catalysed by fumarate hydratase, class II: fumC (ACN9ML_16440).
7) (S)-Malate <=> Oxaloacetate. (S)-Malate + NAD+ <=> Oxaloacetate + NADH + H+ (R00342, EC 1.1.1.37). Catalysed by malate dehydrogenase: mdh (ACN9ML_25440).

## Gluconeogenesis, oxaloacetate => fructose-6P (module M00003, complete in this genome)
1) Oxaloacetate <=> Phosphoenolpyruvate. ATP + Oxaloacetate <=> ADP + Phosphoenolpyruvate + CO2 (R00341, EC 4.1.1.49). Catalysed by phosphoenolpyruvate carboxykinase (ATP): pckA (ACN9ML_24025).
2) Phosphoenolpyruvate <=> 2-Phospho-D-glycerate. Reaction R00658 (eno), as in step 9 of module M00001.
3) 2-Phospho-D-glycerate <=> 3-Phospho-D-glycerate. Reaction R01518 (gpmI), as in step 8 of module M00001.
4) 3-Phospho-D-glycerate <=> 3-Phospho-D-glyceroyl phosphate. Reaction R01512.
5) 3-Phospho-D-glyceroyl phosphate <=> D-Glyceraldehyde 3-phosphate. Reaction R01061 or R01063.
6) D-Glyceraldehyde 3-phosphate <=> Glycerone phosphate. Reaction R01015 (tpiA), as in step 5 of module M00001.
7) Glycerone phosphate + D-Glyceraldehyde 3-phosphate <=> D-Fructose 1,6-bisphosphate. Reaction R01068.
8) D-Fructose 1,6-bisphosphate <=> D-Fructose 6-phosphate. D-Fructose 1,6-bisphosphate + H2O <=> D-Fructose 6-phosphate + Orthophosphate (R00762, EC 3.1.3.11). Catalysed by fructose-1,6-bisphosphatase I: fbp (ACN9ML_23455).

## Pentose phosphate pathway, oxidative phase, glucose-6P => ribulose-5P (module M00006, complete in this genome)
1) beta-D-Glucose 6-phosphate <=> D-Glucono-1,5-lactone 6-phosphate. beta-D-Glucose 6-phosphate + NADP+ <=> D-Glucono-1,5-lactone 6-phosphate + NADPH + H+ (R02736, EC 1.1.1.363, 1.1.1.49). Catalysed by glucose-6-phosphate 1-dehydrogenase: zwf (ACN9ML_28985). Alternatively: beta-D-Glucose 6-phosphate + NAD+ <=> D-Glucono-1,5-lactone 6-phosphate + NADH + H+ (R10907, EC 1.1.1.363). Catalysed by glucose-6-phosphate 1-dehydrogenase: zwf.
2) D-Glucono-1,5-lactone 6-phosphate <=> 6-Phospho-D-gluconate. D-Glucono-1,5-lactone 6-phosphate + H2O <=> 6-Phospho-D-gluconate (R02035, EC 3.1.1.31). Catalysed by 6-phosphogluconolactonase: pgl (ACN9ML_28990).
3) 6-Phospho-D-gluconate <=> D-Ribulose 5-phosphate. 6-Phospho-D-gluconate + NADP+ <=> D-Ribulose 5-phosphate + CO2 + NADPH + H+ (R01528, EC 1.1.1.44). Catalysed by 6-phosphogluconate dehydrogenase: gndA (ACN9ML_28980). Alternatively: 6-Phospho-D-gluconate + NAD+ <=> D-Ribulose 5-phosphate + CO2 + NADH + H+ (R10221, EC 1.1.1.343). Catalysed by 6-phosphogluconate dehydrogenase: gndA.

## C5 isoprenoid biosynthesis, non-mevalonate pathway (module M00096, complete in this genome)
1) D-Glyceraldehyde 3-phosphate + Pyruvate <=> 1-Deoxy-D-xylulose 5-phosphate. Reaction R05636.
2) 1-Deoxy-D-xylulose 5-phosphate <=> 2-C-Methyl-D-erythritol 4-phosphate. Reaction R05688.
3) 2-C-Methyl-D-erythritol 4-phosphate <=> 4-(Cytidine 5'-diphospho)-2-C-methyl-D-erythritol. Reaction R05633.
4) 4-(Cytidine 5'-diphospho)-2-C-methyl-D-erythritol <=> 2-Phospho-4-(cytidine 5'-diphospho)-2-C-methyl-D-erythritol. 4-(Cytidine 5'-diphospho)-2-C-methyl-D-erythritol + ATP <=> 2-Phospho-4-(cytidine 5'-diphospho)-2-C-methyl-D-erythritol + ADP (R05634, EC 2.7.1.148). Catalysed by 4-diphosphocytidyl-2-C-methyl-D-erythritol kinase: ispE (ACN9ML_23530).
5) 2-Phospho-4-(cytidine 5'-diphospho)-2-C-methyl-D-erythritol <=> 2-C-Methyl-D-erythritol 2,4-cyclodiphosphate. 2-Phospho-4-(cytidine 5'-diphospho)-2-C-methyl-D-erythritol <=> 2-C-Methyl-D-erythritol 2,4-cyclodiphosphate + CMP (R05637, EC 4.6.1.12). Catalysed by 2-C-methyl-D-erythritol 2,4-cyclodiphosphate synthase: ispF (ACN9ML_17070).
6) 2-C-Methyl-D-erythritol 2,4-cyclodiphosphate <=> 1-Hydroxy-2-methyl-2-butenyl 4-diphosphate. 2-C-Methyl-D-erythritol 2,4-cyclodiphosphate + 2 Reduced ferredoxin <=> 1-Hydroxy-2-methyl-2-butenyl 4-diphosphate + H2O + 2 Oxidized ferredoxin (R08689, EC 1.17.7.1). Catalysed by (E)-4-hydroxy-3-methylbut-2-enyl-diphosphate synthase: ispG (ACN9ML_03830). Alternatively: 1-Hydroxy-2-methyl-2-butenyl 4-diphosphate + H2O + Oxidized flavodoxin <=> 2-C-Methyl-D-erythritol 2,4-cyclodiphosphate + Reduced flavodoxin (R10859, EC 1.17.7.3). Catalysed by (E)-4-hydroxy-3-methylbut-2-enyl-diphosphate synthase: ispG.
7) 1-Hydroxy-2-methyl-2-butenyl 4-diphosphate <=> Isopentenyl diphosphate. Reaction R05884.
8) Isopentenyl diphosphate <=> Dimethylallyl diphosphate (R01123, EC 5.3.3.2). Catalysed by isopentenyl-diphosphate Delta-isomerase: idi (ACN9ML_12360).

## Pentose phosphate pathway, non-oxidative phase, fructose-6P => ribose-5P (module M00007, complete in this genome)
1) D-Fructose 6-phosphate + D-Glyceraldehyde 3-phosphate <=> D-Erythrose 4-phosphate + D-Xylulose 5-phosphate (R01067, EC 2.2.1.1). Catalysed by transketolase: ACN9ML_12960, ACN9ML_17005, ACN9ML_17010, ACN9ML_28680.
2) D-Erythrose 4-phosphate + D-Fructose 6-phosphate <=> Sedoheptulose 7-phosphate + D-Glyceraldehyde 3-phosphate. Sedoheptulose 7-phosphate + D-Glyceraldehyde 3-phosphate <=> D-Erythrose 4-phosphate + D-Fructose 6-phosphate (R08575, EC 2.2.1.2). Catalysed by transaldolase: fsa (ACN9ML_28385).
3) Sedoheptulose 7-phosphate + D-Glyceraldehyde 3-phosphate <=> D-Ribose 5-phosphate + D-Xylulose 5-phosphate (R01641, EC 2.2.1.1). Catalysed by transketolase: ACN9ML_12960, ACN9ML_17005, ACN9ML_17010, ACN9ML_28680.
4) D-Xylulose 5-phosphate <=> D-Ribulose 5-phosphate. Reaction R01529.
5) D-Ribulose 5-phosphate <=> D-Ribose 5-phosphate. D-Ribose 5-phosphate <=> D-Ribulose 5-phosphate (R01056, EC 5.3.1.6). Catalysed by ribose 5-phosphate isomerase A: rpiA (ACN9ML_13295); ribose 5-phosphate isomerase B: rpiB (ACN9ML_27575).

## Glycine cleavage system (module M00621, complete in this genome)
1) Glycine + Lipoylprotein <=> [Protein]-S8-aminomethyldihydrolipoyllysine + CO2 (R03425, EC 1.4.4.2). Catalysed by glycine cleavage system P protein (glycine dehydrogenase): gcvP (ACN9ML_23345).
2) [Protein]-S8-aminomethyldihydrolipoyllysine + Tetrahydrofolate <=> Dihydrolipoylprotein + 5,10-Methylenetetrahydrofolate + Ammonia (R04125, EC 2.1.2.10). Catalysed by glycine cleavage system T protein (aminomethyltransferase): gcvT (ACN9ML_25895).
3) Dihydrolipoylprotein <=> Lipoylprotein. Dihydrolipoylprotein + NAD+ <=> Lipoylprotein + NADH + H+ (R03815, EC 1.8.1.4). Catalysed by dihydrolipoyl dehydrogenase: lpdA.
4) From the substrate of step 2: Glycine + Tetrahydrofolate <=> Ammonia + 5,10-Methylenetetrahydrofolate. Glycine + Tetrahydrofolate + NAD+ <=> 5,10-Methylenetetrahydrofolate + Ammonia + CO2 + NADH + H+ (R01221, EC 1.4.1.27). Catalysed by glycine cleavage system P protein (glycine dehydrogenase): gcvP; dihydrolipoyl dehydrogenase: lpdA; glycine cleavage system T protein (aminomethyltransferase): gcvT; glycine cleavage system H protein: gcvH (ACN9ML_25475).

## Lipoic acid biosynthesis, plants and bacteria, octanoyl-ACP => dihydrolipoyl-E2/H (module M00881, complete in this genome)
1) Octanoyl-[acp] <=> [Lipoyl-carrier protein E2]-N6-octanoyl-L-lysine. Octanoyl-[acp] + Lipoyl-carrier protein E2 <=> [Lipoyl-carrier protein E2]-N6-octanoyl-L-lysine + Acyl-carrier protein (R12427, EC 2.3.1.181). Catalysed by lipoyl(octanoyl) transferase: lipB (ACN9ML_21555).
2) [Lipoyl-carrier protein E2]-N6-octanoyl-L-lysine <=> Enzyme N6-(dihydrolipoyl)lysine. [Lipoyl-carrier protein E2]-N6-octanoyl-L-lysine + [Fe-S] cluster scaffold protein carrying a [4Fe-4S]2+ cluster + 2 S-Adenosyl-L-methionine + 2 Reduced [2Fe-2S] ferredoxin + 8 H+ <=> Enzyme N6-(dihydrolipoyl)lysine + [Fe-S] cluster scaffold protein + 2 Hydrogen sulfide + 4 Fe2+ + 2 L-Methionine + 2 5'-Deoxyadenosine + 2 Oxidized [2Fe-2S] ferredoxin (R12423, EC 2.8.1.8). Catalysed by lipoyl synthase: lipA (ACN9ML_18925).
3) From the substrate of step 1: Octanoyl-[acp] <=> [Glycine cleavage system H]-N6-octanoyl-L-lysine. Octanoyl-[acp] + Glycine cleavage system H <=> [Glycine cleavage system H]-N6-octanoyl-L-lysine + Acyl-carrier protein (R12428, EC 2.3.1.181). Catalysed by lipoyl(octanoyl) transferase: lipB.
4) [Glycine cleavage system H]-N6-octanoyl-L-lysine <=> Dihydrolipoylprotein. [Glycine cleavage system H]-N6-octanoyl-L-lysine + [Fe-S] cluster scaffold protein carrying a [4Fe-4S]2+ cluster + 2 S-Adenosyl-L-methionine + 2 Reduced [2Fe-2S] ferredoxin + 8 H+ <=> Dihydrolipoylprotein + [Fe-S] cluster scaffold protein + 2 Hydrogen sulfide + 4 Fe2+ + 2 L-Methionine + 2 5'-Deoxyadenosine + 2 Oxidized [2Fe-2S] ferredoxin (R12424, EC 2.8.1.8). Catalysed by lipoyl synthase: lipA.

## ADP-LDmanHep biosynthesis, sedoheptulose-7P => ADP-LDmanHep (module M00064, complete in this genome)
1) Sedoheptulose 7-phosphate <=> D-glycero-beta-D-manno-Heptose 7-phosphate (R05645, EC 5.3.1.28). Catalysed by D-sedoheptulose 7-phosphate isomerase: lpcA (ACN9ML_22370).
2) D-glycero-beta-D-manno-Heptose 7-phosphate <=> D-glycero-beta-D-manno-Heptose 1,7-bisphosphate. Reaction R05646.
3) D-glycero-beta-D-manno-Heptose 1,7-bisphosphate <=> D-glycero-beta-D-manno-Heptose 1-phosphate. Reaction R05647.
4) D-glycero-beta-D-manno-Heptose 1-phosphate <=> ADP-D-glycero-beta-D-manno-heptose. ATP + D-glycero-beta-D-manno-Heptose 1-phosphate <=> Diphosphate + ADP-D-glycero-beta-D-manno-heptose (R05644, EC 2.7.7.70). Catalysed by D-glycero-beta-D-manno-heptose 1-phosphate adenylyltransferase: rfaE2 (ACN9ML_25910).
5) ADP-D-glycero-beta-D-manno-heptose <=> ADP-L-glycero-beta-D-manno-heptose (R05176, EC 5.1.3.20). Catalysed by ADP-L-glycero-D-manno-heptose 6-epimerase: rfaD (ACN9ML_15190).

## Citrate cycle, first carbon oxidation, oxaloacetate => 2-oxoglutarate (module M00010, complete in this genome)
1) Oxaloacetate + Acetyl-CoA <=> Citrate. Reaction R00351.
2) Citrate <=> Isocitrate. Reaction R01325 then R01900 or R01324.
3) Isocitrate <=> 2-Oxoglutarate. Isocitrate + NADP+ <=> Oxalosuccinate + NADPH + H+ (R01899, EC 1.1.1.42). Catalysed by isocitrate dehydrogenase: ACN9ML_21630. Then: Oxalosuccinate <=> 2-Oxoglutarate + CO2 (R00268, EC 1.1.1.42). Catalysed by isocitrate dehydrogenase: ACN9ML_21630. Alternatively: Isocitrate + NADP+ <=> 2-Oxoglutarate + CO2 + NADPH + H+ (R00267, EC 1.1.1.42). Catalysed by isocitrate dehydrogenase: ACN9ML_21630.

## Biotin biosynthesis, pimeloyl-ACP/CoA => biotin (module M00123, complete in this genome)
1) Pimeloyl-[acyl-carrier protein] <=> 8-Amino-7-oxononanoate. Reaction R10124.
2) New starting compound: Pimeloyl-CoA <=> 8-Amino-7-oxononanoate. Reaction R03210.
3) 8-Amino-7-oxononanoate <=> 7,8-Diaminononanoate. S-Adenosyl-L-methionine + 8-Amino-7-oxononanoate <=> S-Adenosyl-4-methylthio-2-oxobutanoate + 7,8-Diaminononanoate (R03231, EC 2.6.1.62). Catalysed by adenosylmethionine---8-amino-7-oxononanoate aminotransferase: bioA (ACN9ML_10310).
4) 7,8-Diaminononanoate <=> Dethiobiotin. ATP + 7,8-Diaminononanoate + CO2 <=> ADP + Orthophosphate + Dethiobiotin (R03182, EC 6.3.3.3). Catalysed by dethiobiotin synthetase: bioD (ACN9ML_10305).
5) Dethiobiotin <=> Biotin. Dethiobiotin + Sulfur donor + 2 S-Adenosyl-L-methionine + 2 e- + 2 H+ <=> Biotin + 2 L-Methionine + 2 5'-Deoxyadenosine (R01078, EC 2.8.1.6). Catalysed by biotin synthase: bioB (ACN9ML_24620).

## Isoleucine biosynthesis, pyruvate => 2-oxobutanoate (module M00535, complete in this genome)
1) Pyruvate <=> (R)-2-Methylmalate. Reaction R07399.
